Alcanivorax-pacificus (paromita98/RECONSTRUCTION-OF-GENOME-SCALE-METABOLIC-MODEL): thiazole component of thiamine diphosphate biosynthesis I
Organism: Isoalcanivorax pacificus
4 reactions and 4 genes.

1. 1-Deoxy-D-xylulose-5-phosphate pyruvate-lyase (carboxylating) (rxn03909_c0), EC 2.2.1.7, 4.1.3.37
   H+ + Pyruvate + Glyceraldehyde3-phosphate → CO2 + 1-deoxy-D-xylulose5-phosphate  (cytosol)
   Genes: NZ_CP004387_1_3491152_3493035

2. thiazole synthase (rxn27289_c0), EC 2.8.1.10
   1-deoxy-D-xylulose5-phosphate + Iminoglycine + C-terminal Gly-NH-CH(2)-C(O)SH residue → 2 H2O + (2R,5Z)-4-methyl-5-[2-(phosphonatooxy)ethylidene]-2,5-dihydro-1,3-thiazole-2-carboxylate + C-terminal Gly-Gly residue  (cytosol)
   Genes: NZ_CP004387_1_148079_148837

3. RXN-9787 (rxn25837_c0), EC 2.8.1.7
   L-Cysteine + a [ThiI sulfur-carrier protein]-L-cysteine → L-Alanine + a ThiI persulfide  (cytosol)
   Genes: NZ_CP004387_1_777399_778535 or NZ_CP004387_1_790445_789246

4. RXN-9788 (rxn25838_c0), EC 2.8.1.7
   2 Reducedferredoxin + a ThiI persulfide + Adenylated-ThiS-Proteins → AMP + 2 Oxidizedferredoxin + a [ThiI sulfur-carrier protein]-L-cysteine + C-terminal Gly-NH-CH(2)-C(O)SH residue  (cytosol)
   Genes: NZ_CP004387_1_777399_778535 or NZ_CP004387_1_790445_789246